AGORA2 Escherichia coli p0305293 9: Citric acid cycle
Organism: Escherichia coli p0305293 9
25 reactions and 33 genes.

- Citrate <=> cis-Aconitate + H2O in the cytosol. aconitase (half-reaction A, Citrate hydro-lyase) (EC 4.2.1.3), encoded by ECP03052939_RS00570 or (ECP03052939_RS07065 and ECP03052939_RS07065).
- cis-Aconitate + H2O <=> Isocitrate in the cytosol. aconitase (half-reaction B, Isocitrate hydro-lyase) (EC 4.2.1.3), encoded by ECP03052939_RS00570 or (ECP03052939_RS07065 and ECP03052939_RS07065).
- Isocitrate + NAD+ => 2-Oxoglutarate + CO2 + NADH in the cytosol. isocitrate dehydrogenase NAD irreversible, no gene assigned.
- 2-Oxoglutarate + H+ + Thiamine diphosphate => 3-Carboxy-1-hydroxypropyl-ThPP + CO2 in the cytosol. 2-oxoglutarate dehydrogenase (EC 1.2.4.2), encoded by 1116097.3.107_13.peg or 1116097.3.676_11.peg or 1116097.3.677_12.peg.
- 3-Carboxy-1-hydroxypropyl-ThPP + lipoamide <=> S-Succinyldihydrolipoamide + Thiamine diphosphate in the cytosol. 3-Carboxy-1-hydroxypropyl-ThPP:lipoamide (EC 1.2.4.2), encoded by 1116097.3.107_13.peg or 1116097.3.676_11.peg or 1116097.3.677_12.peg.
- Isocitrate + NADP+ => 2-Oxoglutarate + CO2 + NADPH in the cytosol. Isocitrate Dehydrogenase (NADP) (EC 1.1.1.42), encoded by 1116097.3.1210_7.peg.
- Isocitrate => glyoxylate + Succinate in the cytosol. Isocitrate lyase (EC 4.1.3.1), encoded by 1116097.3.4117_41.peg.
- FAD + Succinate => FADH2 + Fumarate in the cytosol. succinate dehydrogenase, no gene assigned.
- Fumarate + Menaquinol 8 => Menaquinone 8 + Succinate in the cytosol. fumarate reductase (EC 1.3.99.1), encoded by 1116097.3.4269_26.peg or 1116097.3.4270_24.peg.
- L-malate + Menaquinone 8 => Menaquinol 8 + Oxaloacetate in the cytosol. Malate dehydrogenase (menaquinone 8 as acceptor) (EC 1.1.5.4), encoded by 1116097.3.2301_40.peg.
- L-malate + NAD+ <=> H+ + NADH + Oxaloacetate in the cytosol. Malate Dehydrogenase (EC 1.1.1.299, 1.1.1.37), encoded by 1116097.3.3350_38.peg or 1116097.3.788_38.peg.
- Citrate + CoA + H+ <=> Acetyl-CoA + H2O + Oxaloacetate in the cytosol. Oxaloacetate synthase, reversible (EC 2.3.3.1, 2.3.3.3, 4.1.3.7), encoded by 1116097.3.671.peg.
- ATP + Oxaloacetate => ADP + CO2 + Phosphoenolpyruvate in the cytosol. phosphoenolpyruvate carboxykinase (EC 4.1.1.49), no gene assigned.
- Menaquinone 8 + Succinate => Fumarate + Menaquinol 8 in the cytosol. succinate dehydrogenase (irreversible) (menaquinone8), encoded by 1116097.3.672_29.peg or 1116097.3.673_33.peg.
- 2-Demethylmenaquinol 8 + Fumarate => 2-Demethylmenaquinone 8 + Succinate in the cytosol. fumarate reductase (EC 1.3.99.1), encoded by 1116097.3.4269_26.peg or 1116097.3.4270_24.peg.
- Ubiquinone-8 + Succinate => Fumarate + Ubiquinol-8 in the cytosol. succinate dehydrogenase (irreversible) (EC 1.3.5.2), encoded by 1116097.3.672_29.peg or 1116097.3.673_33.peg.
- Fumarate + Ubiquinol-8 => Ubiquinone-8 + Succinate in the cytosol. fumarate reductase (EC 1.3.99.1), no gene assigned.
- ATP + CoA + Succinate <=> ADP + phosphate + Succinyl-CoA in the cytosol. succinyl-CoA synthetase (ADP-forming) (EC 6.2.1.5), encoded by 1116097.3.678_21.peg or 1116097.3.679_20.peg.
- dihydrolipoamide + Succinyl-CoA => S-Succinyldihydrolipoamide + CoA in the cytosol. succinyl-CoA:enzyme N6-(dihydrolipoyl)lysine S-succinyltransferase, irreversible, encoded by 1116097.3.107_13.peg or 1116097.3.676_11.peg or 1116097.3.677_12.peg.
- Fumarate + H2O <=> L-malate in the cytosol. Fumarase (EC 4.2.1.2), encoded by 1116097.3.1690_36.peg or 1116097.3.1691_34.peg or 1116097.3.4234_34.peg or 1116097.3.4252_36.peg.
- FAD + L-malate => FADH2 + Oxaloacetate in the cytosol. (S)-Malate:FAD oxidoreductase, irreversible, encoded by ECP03052939_RS11925.
- L-malate + Ubiquinone-8 => Oxaloacetate + Ubiquinol-8 in the cytosol. Malate dehydrogenase (ubiquinone 8 as acceptor) (EC 1.1.5.4), encoded by 1116097.3.2301_40.peg.
- L-malate + NAD+ => CO2 + NADH + Pyruvate in the cytosol. malic enzyme (NAD) (EC 1.1.1.38), encoded by ECP03052939_RS07940.
- Citrate => Acetate + Oxaloacetate in the cytosol. Citrate Lyase (EC 4.1.3.6), encoded by ECP03052939_RS02955 or ECP03052939_RS02950 or ECP03052939_RS02960.
- FADH2 + Ubiquinone-8 <=> FAD + Ubiquinol-8 in the cytosol. succinate dehyrdogenase (EC 1.3.99.1), encoded by ((ECP03052939_RS03475 or ECP03052939_RS21990 or ECP03052939_RS22235) and (ECP03052939_RS21985 or ECP03052939_RS03480)) or ECP03052939_RS03465 or ECP03052939_RS03470.